One subsystem of SRR9274800.asm1 (Gibbons-Lab/2021_microbiome_course_data), a genome-scale metabolic model of an organism or community that the file does not name: 6 reactions and 3 genes.
The model file names no subsystems; reactions are grouped by the subsystem or pathway that their identifiers have in BiGG, VMH, KEGG or MetaCyc, so a group may be only a fragment of its pathway.

reaction | equation | compartment | EC | gene rule | PMID
Glycerate kinase | ATP + (R)-Glycerate → 3-Phospho-D-glycerate + ADP + H+ | cytosol | - | k141_54_46 | -
Glycerophosphodiester phosphodiesterase (Glycerophosphocholine) | Sn-Glycero-3-phosphocholine + H2O → Choline + Glycerol 3-phosphate + H+ | extracellular space | - | k141_11_39 | -
Glycerophosphodiester phosphodiesterase (Glycerophosphoethanolamine) | Glycerophosphoglycerol + H2O → Glycerol 3-phosphate + Glycerol + H+ | extracellular space | - | k141_11_39 | -
Glycerophosphodiester phosphodiesterase (Glycerophosphoserine) | Glycerophosphoserine + H2O → Glycerol 3-phosphate + H+ + L-Serine | extracellular space | - | k141_11_39 | -
Glycerophosphodiester phosphodiesterase (Glycerophosphoglycerol) | Glycerophosphoglycerol [extracellular space] + H2O [cytosol] → Glycerol 3-phosphate [cytosol] + Glycerol [cytosol] + H+ [cytosol] | several | - | k141_11_39 | -
NAD diphosphatase, peroxisomal | H2O + NAD+ ⇌ AMP + NMN + 2 H+ | cytosol | - | k141_44_8 | -

Subsystem: Lipid Metabolism